One subsystem of workspace (SysBioChalmers/LiverCellMetabolismSimulation), a genome-scale metabolic model of Homo sapiens: 67 reactions and 16 genes.

1. Carboxylic Acid:Coa Ligase (AMP-Forming), EC 6.2.1.2
   AMP + butyryl-CoA + PPi <-> ATP + butyrate + CoA  (cytosol)
   Genes: ACSM3 or ACSM2B or ACSM1 or ACSM5 or ACSM2A or ACSM4

2. Butyrate Coenzyme A Ligase, EC 6.2.1.2
   AMP + pentanoyl-CoA + PPi <-> ATP + CoA + valeric acid  (cytosol)
   Genes: ACSM3 or ACSM2B or ACSM1 or ACSM5 or ACSM2A or ACSM4

3. Butyrate Coenzyme A Ligase, EC 6.2.1.2
   AMP + hexanoyl-CoA + PPi <-> ATP + CoA + hexanoic acid  (cytosol)
   Genes: ACSM3 or ACSM2B or ACSM1 or ACSM5 or ACSM2A or ACSM4

4. Butyrate Coenzyme A Ligase, EC 6.2.1.2
   AMP + heptanoyl-CoA + PPi <-> ATP + CoA + heptylic acid  (cytosol)
   Genes: ACSM3 or ACSM2B or ACSM1 or ACSM5 or ACSM2A or ACSM4

5. HMR_0174, EC 6.2.1.2
   AMP + octanoyl-CoA + PPi <-> ATP + CoA + octanoic acid  (cytosol)
   Genes: ACSM3 or ACSM2B or ACSM1 or ACSM5 or ACSM2A or ACSM4

6. Butyrate Coenzyme A Ligase, EC 6.2.1.2
   AMP + nonanoyl-CoA + PPi <-> ATP + CoA + nonanoic acid  (cytosol)
   Genes: ACSM3 or ACSM2B or ACSM1 or ACSM5 or ACSM2A or ACSM4

7. Butyrate Coenzyme A Ligase, EC 6.2.1.2
   AMP + decanoyl-CoA + PPi <-> ATP + CoA + decanoic acid  (cytosol)
   Genes: ACSM3 or ACSM2B or ACSM1 or ACSM5 or ACSM2A or ACSM4

8. Butyrate Coenzyme A Ligase, EC 6.2.1.2
   AMP + PPi + undecanoyl-CoA <-> ATP + CoA + undecylic acid  (cytosol)
   Genes: ACSM3 or ACSM2B or ACSM1 or ACSM5 or ACSM2A or ACSM4

9. Long-Chain-Fatty-Acid Coenzyme A Ligase, EC 6.2.1.3
   AMP + lauroyl-CoA + PPi <-> ATP + CoA + lauric acid  (cytosol)
   Genes: ACSL4 or ACSBG1 or ACSL3 or ACSBG2 or SLC27A2 or ACSL1 or ACSL6 or ACSL5

10. Long-Chain-Fatty-Acid Coenzyme A Ligase, EC 6.2.1.3
   AMP + PPi + tridecanoyl-CoA <-> ATP + CoA + tridecylic acid  (cytosol)
   Genes: ACSL4 or ACSBG1 or ACSL3 or ACSBG2 or SLC27A2 or ACSL1 or ACSL6 or ACSL5

11. HMR_0196, EC 6.2.1.3
   AMP + myristoyl-CoA + PPi <-> ATP + CoA + myristic acid  (cytosol)
   Genes: ACSL4 or ACSBG1 or ACSL3 or ACSBG2 or SLC27A2 or ACSL1 or ACSL6 or ACSL5

12. Long-Chain-Fatty-Acid Coenzyme A Ligase, EC 6.2.1.3
   (9E)-tetradecenoic acid + ATP + CoA <-> (9E)-tetradecenoyl-CoA + AMP + PPi  (cytosol)
   Genes: ACSL4 or ACSBG1 or ACSL3 or ACSBG2 or SLC27A2 or ACSL1 or ACSL6 or ACSL5

13. Long-Chain-Fatty-Acid Coenzyme A Ligase, EC 6.2.1.3
   (7Z)-tetradecenoic acid + ATP + CoA <-> (7Z)-tetradecenoyl-CoA + AMP + PPi  (cytosol)
   Genes: ACSL4 or ACSBG1 or ACSL3 or ACSBG2 or SLC27A2 or ACSL1 or ACSL6 or ACSL5

14. Long-Chain-Fatty-Acid Coenzyme A Ligase, EC 6.2.1.3
   5-tetradecenoyl-CoA + AMP + PPi <-> ATP + CoA + physeteric acid  (cytosol)
   Genes: ACSL4 or ACSBG1 or ACSL3 or ACSBG2 or SLC27A2 or ACSL1 or ACSL6 or ACSL5

15. HMR_0213, EC 6.2.1.3
   AMP + pentadecanoyl-CoA + PPi <-> ATP + CoA + pentadecylic acid  (cytosol)
   Genes: ACSL4 or ACSBG1 or ACSL3 or ACSBG2 or SLC27A2 or ACSL1 or ACSL6 or ACSL5

16. HMR_0217, EC 6.2.1.3
   AMP + palmitoyl-CoA + PPi <-> ATP + CoA + palmitate  (cytosol)
   Genes: ACSL4 or ACSBG1 or ACSL3 or ACSBG2 or SLC27A2 or ACSL1 or ACSL6 or ACSL5

17. HMR_0226, EC 6.2.1.3
   AMP + palmitoleoyl-CoA + PPi <-> ATP + CoA + palmitolate  (cytosol)
   Genes: ACSL4 or ACSBG1 or ACSL3 or ACSBG2 or SLC27A2 or ACSL1 or ACSL6 or ACSL5

18. Long-Chain-Fatty-Acid Coenzyme A Ligase, EC 6.2.1.3
   7-hexadecenoyl-CoA + AMP + PPi <-> 7-palmitoleic acid + ATP + CoA  (cytosol)
   Genes: ACSL4 or ACSBG1 or ACSL3 or ACSBG2 or SLC27A2 or ACSL1 or ACSL6 or ACSL5

19. HMR_0237, EC 6.2.1.3
   AMP + heptadecanoyl-CoA + PPi <-> ATP + CoA + margaric acid  (cytosol)
   Genes: ACSL4 or ACSBG1 or ACSL3 or ACSBG2 or SLC27A2 or ACSL1 or ACSL6 or ACSL5

20. Long-Chain-Fatty-Acid Coenzyme A Ligase, EC 6.2.1.3
   (10Z)-heptadecenoic acid + ATP + CoA <-> (10Z)-heptadecenoyl-CoA + AMP + PPi  (cytosol)
   Genes: ACSL4 or ACSBG1 or ACSL3 or ACSBG2 or SLC27A2 or ACSL1 or ACSL6 or ACSL5

21. Long-Chain-Fatty-Acid Coenzyme A Ligase, EC 6.2.1.3
   9-heptadecenoyl-CoA + AMP + PPi <-> 9-heptadecylenic acid + ATP + CoA  (cytosol)
   Genes: ACSL4 or ACSBG1 or ACSL3 or ACSBG2 or SLC27A2 or ACSL1 or ACSL6 or ACSL5

22. HMR_0249, EC 6.2.1.3
   AMP + PPi + stearoyl-CoA <-> ATP + CoA + stearate  (cytosol)
   Genes: ACSL4 or ACSBG1 or ACOT2 or ACSL3 or ACSBG2 or SLC27A2 or ACSL1 or ACSL6 or ACOT4 or ACSL5

23. Long-Chain-Fatty-Acid Coenzyme A Ligase, EC 6.2.1.3
   (13Z)-octadecenoic acid + ATP + CoA <-> (13Z)-octadecenoyl-CoA + AMP + PPi  (cytosol)
   Genes: ACSL4 or ACSBG1 or ACSL3 or ACSBG2 or SLC27A2 or ACSL1 or ACSL6 or ACSL5

24. Long-Chain-Fatty-Acid Coenzyme A Ligase, EC 6.2.1.3
   (13Z)-octadecenoyl-CoA + AMP + PPi <-> (7Z)-octadecenoic acid + ATP + CoA  (cytosol)
   Genes: ACSL4 or ACSBG1 or ACSL3 or ACSBG2 or SLC27A2 or ACSL1 or ACSL6 or ACSL5

25. HMR_0259, EC 6.2.1.3
   AMP + cis-vaccenoyl-CoA + PPi <-> ATP + cis-vaccenic acid + CoA  (cytosol)
   Genes: ACSL4 or ACSBG1 or ACSL3 or ACSBG2 or SLC27A2 or ACSL1 or ACSL6 or ACSL5

26. HMR_0263, EC 6.2.1.3
   ATP + CoA + oleate -> AMP + oleoyl-CoA + PPi  (cytosol)
   Genes: ACSL4 or ACSBG1 or ACSL3 or ACSBG2 or SLC27A2 or ACSL1 or ACSL6 or ACSL5

27. Long-Chain-Fatty-Acid Coenzyme A Ligase, EC 6.2.1.3
   (9E)-octadecenoyl-CoA + AMP + PPi <-> ATP + CoA + elaidate  (cytosol)
   Genes: ACSL4 or ACSBG1 or ACSL3 or ACSBG2 or SLC27A2 or ACSL1 or ACSL6 or ACSL5

28. HMR_0275, EC 6.2.1.3
   (6Z,9Z)-octadecadienoic acid + ATP + CoA <-> (6Z,9Z)-octadecadienoyl-CoA + AMP + PPi  (cytosol)
   Genes: ACSL4 or ACSBG1 or ACSL3 or ACSBG2 or SLC27A2 or ACSL1 or ACSL6 or ACSL5

29. Long-Chain-Fatty-Acid Coenzyme A Ligase, EC 6.2.1.3
   AMP + nonadecanoyl-CoA + PPi <-> ATP + CoA + nonadecylic acid  (cytosol)
   Genes: ACSL4 or ACSBG1 or ACSL3 or ACSBG2 or SLC27A2 or ACSL1 or ACSL6 or ACSL5

30. HMR_0283, EC 6.2.1.3
   AMP + eicosanoyl-CoA + PPi <-> ATP + CoA + eicosanoate  (cytosol)
   Genes: ACSL4 or ACSBG1 or ACSL3 or ACSBG2 or SLC27A2 or ACSL1 or ACSL6 or ACSL5

31. Long-Chain-Fatty-Acid Coenzyme A Ligase, EC 6.2.1.3
   (13Z)-eicosenoic acid + ATP + CoA <-> (13Z)-eicosenoyl-CoA + AMP + PPi  (cytosol)
   Genes: ACSL4 or ACSBG1 or ACSL3 or ACSBG2 or SLC27A2 or ACSL1 or ACSL6 or ACSL5

32. Long-Chain-Fatty-Acid Coenzyme A Ligase, EC 6.2.1.3
   (11Z)-eicosenoyl-CoA + AMP + PPi <-> ATP + cis-gondoic acid + CoA  (cytosol)
   Genes: ACSL4 or ACSBG1 or ACSL3 or ACSBG2 or SLC27A2 or ACSL1 or ACSL6 or ACSL5

33. Long-Chain-Fatty-Acid Coenzyme A Ligase, EC 6.2.1.3
   9-eicosenoic acid + ATP + CoA <-> 9-eicosenoyl-CoA + AMP + PPi  (cytosol)
   Genes: ACSL4 or ACSBG1 or ACSL3 or ACSBG2 or SLC27A2 or ACSL1 or ACSL6 or ACSL5

34. Long-Chain-Fatty-Acid Coenzyme A Ligase, EC 6.2.1.3
   (8Z,11Z)-eicosadienoyl-CoA + AMP + PPi <-> 8,11-eicosadienoic acid + ATP + CoA  (cytosol)
   Genes: ACSL4 or ACSBG1 or ACSL3 or ACSBG2 or SLC27A2 or ACSL1 or ACSL6 or ACSL5

35. Long-Chain-Fatty-Acid Coenzyme A Ligase, EC 6.2.1.3
   (5Z,8Z,11Z)-eicosatrienoyl-CoA + AMP + PPi <-> ATP + CoA + mead acid  (cytosol)
   Genes: ACSL4 or ACSBG1 or ACSL3 or ACSBG2 or SLC27A2 or ACSL1 or ACSL6 or ACSL5

36. Long-Chain-Fatty-Acid Coenzyme A Ligase, EC 6.2.1.3
   AMP + heneicosanoyl-CoA + PPi <-> ATP + CoA + henicosanoic acid  (cytosol)
   Genes: ACSL4 or ACSBG1 or ACSL3 or ACSBG2 or SLC27A2 or ACSL1 or ACSL6 or ACSL5

37. HMR_0313, EC 6.2.1.3
   AMP + docosanoyl-CoA + PPi <-> ATP + behenic acid + CoA  (cytosol)
   Genes: ACSL4 or ACSBG1 or ACSL3 or ACSBG2 or SLC27A2 or ACSL1 or ACSL6 or ACSL5

38. Long-Chain-Fatty-Acid Coenzyme A Ligase, EC 6.2.1.3
   (13Z)-docosenoyl-CoA + AMP + PPi <-> ATP + cis-erucic acid + CoA  (cytosol)
   Genes: ACSL4 or ACSBG1 or ACSL3 or ACSBG2 or SLC27A2 or ACSL1 or ACSL6 or ACSL5

39. Long-Chain-Fatty-Acid Coenzyme A Ligase, EC 6.2.1.3
   (11Z)-docosenoyl-CoA + AMP + PPi <-> ATP + cis-cetoleic acid + CoA  (cytosol)
   Genes: ACSL4 or ACSBG1 or ACSL3 or ACSBG2 or SLC27A2 or ACSL1 or ACSL6 or ACSL5

40. Long-Chain-Fatty-Acid Coenzyme A Ligase, EC 6.2.1.3
   AMP + PPi + tricosanoyl-CoA <-> ATP + CoA + tricosanoic acid  (cytosol)
   Genes: ACSL4 or ACSBG1 or ACSL3 or ACSBG2 or SLC27A2 or ACSL1 or ACSL6 or ACSL5

41. HMR_0331, EC 6.2.1.3
   AMP + PPi + tetracosanoyl-CoA <-> ATP + CoA + lignocerate  (cytosol)
   Genes: ACSL4 or ACSBG1 or ACSL3 or ACSBG2 or SLC27A2 or ACSL1 or ACSL6 or ACSL5

42. HMR_0337, EC 6.2.1.3
   (15Z)-tetracosenoyl-CoA + AMP + PPi <-> ATP + CoA + nervonic acid  (cytosol)
   Genes: ACSL4 or ACSBG1 or ACSL3 or ACSBG2 or SLC27A2 or ACSL1 or ACSL6 or ACSL5

43. HMR_0341, EC 6.2.1.3
   AMP + hexacosanoyl-CoA + PPi <-> ATP + cerotic acid + CoA  (cytosol)
   Genes: ACSL4 or ACSBG1 or ACSL3 or ACSBG2 or SLC27A2 or ACSL1 or ACSL6 or ACSL5

44. Long-Chain-Fatty-Acid Coenzyme A Ligase, EC 6.2.1.3
   AMP + hexacosenoyl-CoA + PPi <-> ATP + CoA + ximenic acid  (cytosol)
   Genes: ACSL4 or ACSBG1 or ACSL3 or ACSBG2 or SLC27A2 or ACSL1 or ACSL6 or ACSL5

45. HMR_0349, EC 6.2.1.3
   AMP + linolenoyl-CoA + PPi <-> ATP + CoA + linolenate  (cytosol)
   Genes: ACSL4 or ACSBG1 or ACSL3 or ACSBG2 or SLC27A2 or ACSL1 or ACSL6 or ACSL5

46. HMR_0353, EC 6.2.1.3
   (6Z,9Z,12Z,15Z)-octadecatetraenoyl-CoA + AMP + PPi <-> ATP + CoA + stearidonic acid  (cytosol)
   Genes: ACSL4 or ACSBG1 or ACSL3 or ACSBG2 or SLC27A2 or ACSL1 or ACSL6 or ACSL5

47. HMR_0357, EC 6.2.1.3
   (8Z,11Z,14Z,17Z)-eicosatetraenoyl-CoA + AMP + PPi <-> ATP + CoA + omega-3-arachidonic acid  (cytosol)
   Genes: ACSL4 or ACSBG1 or ACSL3 or ACSBG2 or SLC27A2 or ACSL1 or ACSL6 or ACSL5

48. HMR_0361, EC 6.2.1.3
   (5Z,8Z,11Z,14Z,17Z)-eicosapentaenoyl-CoA + AMP + PPi <-> ATP + CoA + EPA  (cytosol)
   Genes: ACSL4 or ACSBG1 or ACSL3 or ACSBG2 or SLC27A2 or ACSL1 or ACSL6 or ACSL5

49. HMR_0365, EC 6.2.1.3
   (7Z,10Z,13Z,16Z,19Z)-docosapentaenoyl-CoA + AMP + PPi <-> ATP + CoA + DPA  (cytosol)
   Genes: ACSL4 or ACSBG1 or ACSL3 or ACSBG2 or SLC27A2 or ACSL1 or ACSL6 or ACSL5

50. HMR_0369, EC 6.2.1.3
   (9Z,12Z,15Z,18Z,21Z)-TPA + ATP + CoA <-> (9Z,12Z,15Z,18Z,21Z)-tetracosapentaenoyl-CoA + AMP + PPi  (cytosol)
   Genes: ACSL4 or ACSBG1 or ACSL3 or ACSBG2 or SLC27A2 or ACSL1 or ACSL6 or ACSL5

51. HMR_0373, EC 6.2.1.3
   (6Z,9Z,12Z,15Z,18Z,21Z)-THA + ATP + CoA <-> (6Z,9Z,12Z,15Z,18Z,21Z)-tetracosahexaenoyl-CoA + AMP + PPi  (cytosol)
   Genes: ACSL4 or ACSBG1 or ACSL3 or ACSBG2 or SLC27A2 or ACSL1 or ACSL6 or ACSL5

52. HMR_0377, EC 6.2.1.3
   (4Z,7Z,10Z,13Z,16Z,19Z)-docosahexaenoyl-CoA + AMP + PPi <-> ATP + CoA + DHA  (cytosol)
   Genes: ACSL4 or ACSBG1 or ACSL3 or ACSBG2 or SLC27A2 or ACSL1 or ACSL6 or ACSL5

53. Long-Chain-Fatty-Acid Coenzyme A Ligase, EC 6.2.1.3
   (11Z,14Z,17Z)-eicosatrienoic acid + ATP + CoA <-> (11Z,14Z,17Z)-eicosatrienoyl-CoA + AMP + PPi  (cytosol)
   Genes: ACSL4 or ACSBG1 or ACSL3 or ACSBG2 or SLC27A2 or ACSL1 or ACSL6 or ACSL5

54. Long-Chain-Fatty-Acid Coenzyme A Ligase, EC 6.2.1.3
   13,16,19-docosatrienoic acid + ATP + CoA <-> 13,16,19-docosatrienoyl-CoA + AMP + PPi  (cytosol)
   Genes: ACSL4 or ACSBG1 or ACSL3 or ACSBG2 or SLC27A2 or ACSL1 or ACSL6 or ACSL5

55. Long-Chain-Fatty-Acid Coenzyme A Ligase, EC 6.2.1.3
   10,13,16,19-docosatetraenoic acid + ATP + CoA <-> 10,13,16,19-docosatetraenoyl-CoA + AMP + PPi  (cytosol)
   Genes: ACSL4 or ACSBG1 or ACSL3 or ACSBG2 or SLC27A2 or ACSL1 or ACSL6 or ACSL5

56. Long-Chain-Fatty-Acid Coenzyme A Ligase, EC 6.2.1.3
   12,15,18,21-tetracosatetraenoic acid + ATP + CoA <-> 12,15,18,21-tetracosatetraenoyl-CoA + AMP + PPi  (cytosol)
   Genes: ACSL4 or ACSBG1 or ACSL3 or ACSBG2 or SLC27A2 or ACSL1 or ACSL6 or ACSL5

57. HMR_0397, EC 6.2.1.3
   AMP + linoleoyl-CoA + PPi <-> ATP + CoA + linoleate  (cytosol)
   Genes: ACSL4 or ACSBG1 or ACSL3 or ACSBG2 or SLC27A2 or ACSL1 or ACSL6 or ACSL5

58. HMR_0401, EC 6.2.1.3
   AMP + gamma-linolenoyl-CoA + PPi <-> ATP + CoA + gamma-linolenate  (cytosol)
   Genes: ACSL4 or ACSBG1 or ACSL3 or ACSBG2 or SLC27A2 or ACSL1 or ACSL6 or ACSL5

59. HMR_0405, EC 6.2.1.3
   AMP + dihomo-gamma-linolenoyl-CoA + PPi <-> ATP + CoA + dihomo-gamma-linolenate  (cytosol)
   Genes: ACSL4 or ACSBG1 or ACSL3 or ACSBG2 or SLC27A2 or ACSL1 or ACSL6 or ACSL5

60. HMR_0409, EC 6.2.1.3
   AMP + arachidonyl-CoA + PPi <-> arachidonate + ATP + CoA  (cytosol)
   Genes: ACSL4 or ACSBG1 or ACSL3 or ACSBG2 or SLC27A2 or ACSL1 or ACSL6 or ACSL5

61. HMR_0413, EC 6.2.1.3
   (7Z,10Z,13Z,16Z)-docosatetraenoyl-CoA + AMP + PPi <-> adrenic acid + ATP + CoA  (cytosol)
   Genes: ACSL4 or ACSBG1 or ACSL3 or ACSBG2 or SLC27A2 or ACSL1 or ACSL6 or ACSL5

62. HMR_0417, EC 6.2.1.3
   (9Z,12Z,15Z,18Z)-TTA + ATP + CoA <-> (9Z,12Z,15Z,18Z)-tetracosatetraenoyl-CoA + AMP + PPi  (cytosol)
   Genes: ACSL4 or ACSBG1 or ACSL3 or ACSBG2 or SLC27A2 or ACSL1 or ACSL6 or ACSL5

63. HMR_0421, EC 6.2.1.3
   (6Z,9Z,12Z,15Z,18Z)-TPA + ATP + CoA <-> (6Z,9Z,12Z,15Z,18Z)-tetracosapentaenoyl-CoA + AMP + PPi  (cytosol)
   Genes: ACSL4 or ACSBG1 or ACSL3 or ACSBG2 or SLC27A2 or ACSL1 or ACSL6 or ACSL5

64. HMR_0425, EC 6.2.1.3
   (4Z,7Z,10Z,13Z,16Z)-DPA + ATP + CoA <-> (4Z,7Z,10Z,13Z,16Z)-docosapentaenoyl-CoA + AMP + PPi  (cytosol)
   Genes: ACSL4 or ACSBG1 or ACSL3 or ACSBG2 or SLC27A2 or ACSL1 or ACSL6 or ACSL5

65. Long-Chain-Fatty-Acid Coenzyme A Ligase, EC 6.2.1.3
   (11Z,14Z)-eicosadienoic acid + ATP + CoA <-> (11Z,14Z)-eicosadienoyl-CoA + AMP + PPi  (cytosol)
   Genes: ACSL4 or ACSBG1 or ACSL3 or ACSBG2 or SLC27A2 or ACSL1 or ACSL6 or ACSL5

66. Long-Chain-Fatty-Acid Coenzyme A Ligase, EC 6.2.1.3
   (13Z,16Z)-docosadienoic acid + ATP + CoA <-> (13Z,16Z)-docosadienoyl-CoA + AMP + PPi  (cytosol)
   Genes: ACSL4 or ACSBG1 or ACSL3 or ACSBG2 or SLC27A2 or ACSL1 or ACSL6 or ACSL5

67. Long-Chain-Fatty-Acid Coenzyme A Ligase, EC 6.2.1.3
   10,13,16-docosatrienoyl-CoA + AMP + PPi <-> 10,13,16-docosatriynoic acid + ATP + CoA  (cytosol)
   Genes: ACSL4 or ACSBG1 or ACSL3 or ACSBG2 or SLC27A2 or ACSL1 or ACSL6 or ACSL5

Subsystem: Fatty acid activation (cytosolic)